One subsystem of B2M06 (sirno/niche_expansion_data), a genome-scale metabolic model of an organism or community that the file does not name: 10 reactions and 10 genes.
The model file names no subsystems; reactions are grouped by the subsystem or pathway that their identifiers have in BiGG, VMH, KEGG or MetaCyc, so a group may be only a fragment of its pathway.

1. Acetate kinase, EC 2.7.2.15
   Acetate + ATP <-> Acetyl phosphate + ADP  (cytosol)
   Genes: SEED_fig_6666666_289159_peg_252

2. Phosphotransacetylase, EC 2.3.1.8
   Acetyl-CoA + Phosphate <-> Acetyl phosphate + CoA  (cytosol)
   Genes: SEED_fig_6666666_289159_peg_253

3. Acetyl-CoA synthetase, EC 6.2.1.1
   Acetate + ATP + CoA -> Acetyl-CoA + AMP + Diphosphate  (cytosol)
   Genes: SEED_fig_6666666_289159_peg_627

4. Acetaldehyde dehydrogenase (acetylating), EC 1.2.1.10
   Acetaldehyde + CoA + NAD+ <-> Acetyl-CoA + H+ + NADH  (cytosol)
   Genes: SEED_fig_6666666_289159_peg_3196

5. D-lactate dehydrogenase, EC 1.1.1.28
   D-Lactate + NAD+ <-> H+ + NADH + Pyruvate  (cytosol)
   Genes: SEED_fig_6666666_289159_peg_984

6. Pyruvate flavodoxin oxidoreductase, EC 1.2.7.-, 1.2.7.1
   CoA + H+ + Pyruvate + Flavodoxin (oxidized) - obsolete -> Acetyl-CoA + CO2 + Flavodoxin (reduced) - obsolete  (cytosol)
   Genes: SEED_fig_6666666_289159_peg_1107 or SEED_fig_6666666_289159_peg_3279

7. Pyruvate synthase
   CoA + 2 Flavodoxin semi oxidized + Pyruvate -> Acetyl-CoA + CO2 + 2 Flavodoxin reduced + H+  (cytosol)
   Genes: SEED_fig_6666666_289159_peg_3279

8. Sodium transport out via ABC system, EC 3.6.3.15, 3.6.3.7
   ATP [cytosol] + H2O [cytosol] + Sodium [cytosol] -> ADP [cytosol] + H+ [cytosol] + Phosphate [cytosol] + Sodium [extracellular space]
   Genes: SEED_fig_6666666_289159_peg_1115

9. Alcohol dehydrogenase  reverse rxn  acetaldehyde   ethanol, EC 1.1.1.71
   Acetaldehyde + H+ + NADH -> Ethanol + NAD+  (cytosol)
   Genes: SEED_fig_6666666_289159_peg_3379 or SEED_fig_6666666_289159_peg_855

10. Alcohol dehydrogenase (ethanol), EC 1.1.1.71
   Ethanol + NAD+ <-> Acetaldehyde + H+ + NADH  (cytosol)
   Genes: SEED_fig_6666666_289159_peg_3379 or SEED_fig_6666666_289159_peg_855

Genes: SEED_fig_6666666_289159_peg_3196, SEED_fig_6666666_289159_peg_252, SEED_fig_6666666_289159_peg_627, SEED_fig_6666666_289159_peg_3379, SEED_fig_6666666_289159_peg_855, SEED_fig_6666666_289159_peg_984, SEED_fig_6666666_289159_peg_1115, SEED_fig_6666666_289159_peg_1107, SEED_fig_6666666_289159_peg_3279, SEED_fig_6666666_289159_peg_253

Subsystem: Pyruvate metabolism